1261066.4 (emmamglass/bacterialvaginosis_interactions): Phenylalanine, tyrosine and tryptophan biosynthesis
Organism: Gardnerella vaginalis JCP8108
14 reactions and 11 genes.
The model file names no subsystems; reactions are grouped by the subsystem or pathway that their identifiers have in BiGG, VMH, KEGG or MetaCyc, so a group may be only a fragment of its pathway.
Identifiers like gvh:HMPREF9231_0415 are KEGG genes, often of other species, which seem to stand in for this genome's matching genes.

1. L-Arogenate hydro-lyase (decarboxylating) (rxn19253_c), EC 4.2.1.51, 4.2.1.91
   Pretyrosine + H+ => H2O + CO2 + L-Phenylalanine  (cytosol)
   Genes: gvh:HMPREF9231_0415 or vbr:A6E01_16510 or bbay:A4V04_08065

2. ATP:shikimate 3-phosphotransferase (rxn38710_c), EC 2.7.1.71
   Shikimate + ATP <=> 3-phosphoshikimate + ADP + H+  (cytosol)
   Genes: gvg:HMPREF0421_21086

3. 3-Phosphoshikimate 1-Carboxyvinyltransferase (rxn33166_c), EC 2.5.1.19
   Phosphoenolpyruvate + 3-phosphoshikimate => 5-O--1-Carboxyvinyl-3-phosphoshikimate + Phosphate  (cytosol)
   Genes: gvg:HMPREF0421_20573

4. Chorismate Synthase (rxn32460_c), EC 4.2.3.5
   5-O--1-Carboxyvinyl-3-phosphoshikimate => Phosphate + Chorismate  (cytosol)
   Genes: gvh:HMPREF9231_0449

5. Chorismate Mutase (rxn33299_c), EC 5.4.99.5
   Chorismate => Prephenate  (cytosol)
   Genes: gvh:HMPREF9231_0415 or gvg:HMPREF0421_20057

6. Prephenate Dehydratase (rxn33346_c), EC 4.2.1.51, 4.2.1.91
   Prephenate + H+ => H2O + CO2 + Phenylpyruvate  (cytosol)
   Genes: gvh:HMPREF9231_0415 or vbr:A6E01_16510 or bbay:A4V04_08065

7. Prephenate:NAD+ oxidoreductase(decarboxylating) (rxn01268_c), EC 1.3.1.12
   NAD + Prephenate => NADH + CO2 + p-hydroxyphenylpyruvate  (cytosol)

8. Dahpsyn-Rxn.N (rxn38069_c), EC 2.5.1.54, 4.1.2.15
   H2O + Phosphoenolpyruvate + D-Erythrose4-phosphate => Phosphate + DAHP  (cytosol)
   Genes: gvg:HMPREF0421_20347

9. 3-Dehydroquinate-Synthase-Rxn.D (rxn32559_c), EC 4.2.3.4
   DAHP => 5-Dehydroquinate + Phosphate  (cytosol)
   Genes: gvg:HMPREF0421_21086

10. 3-DEHYDROQUINATE-DEHYDRATASE-RXN (rxn30580_c), EC 4.2.1.10
   5-Dehydroquinate <=> 3-Dehydroshikimate + H2O  (cytosol)
   Genes: gvh:HMPREF9231_0451

11. Shikimate 5-Dehydrogenase (rxn27110_c), EC 1.1.1.25, 1.1.1.282
   NADP + Shikimate <=> NADPH + H+ + 3-Dehydroshikimate  (cytosol)
   Genes: gvg:HMPREF0421_20764

12. ANPRT (rxn38274_c), EC 2.4.2.18
   Anthranilate + PRPP => N-5-phosphoribosyl-anthranilate + PPi + H+  (cytosol)
   Genes: daa:AKL17_1428

13. N-(5-Phospho-beta-D-ribosyl)anthranilate ketol-isomerase (rxn02508_c), EC 5.3.1.24
   N-5-phosphoribosyl-anthranilate <=> 1-(2-carboxyphenylamino)-1-deoxyribulose 5-phosphate  (cytosol)

14. 1-(2-Carboxyphenylamino)-1-Deoxy-D-Ribulose-5-Phosphate Carboxy-Lyase(Cyclizing) (rxn02507_c), EC 4.1.1.48
   1-(2-carboxyphenylamino)-1-deoxyribulose 5-phosphate + H+ => H2O + CO2 + Indoleglycerol phosphate  (cytosol)